One subsystem of 486698.10 (emmamglass/ProbioticsAndWomensHealth), a genome-scale metabolic model of Mycobacterium riyadhense: 8 reactions and 20 genes.
The model file names no subsystems; reactions are grouped by the subsystem or pathway that their identifiers have in BiGG, VMH, KEGG or MetaCyc, so a group may be only a fragment of its pathway.
Identifiers like mkn:MKAN_15655 are KEGG genes, often of other species, which seem to stand in for this genome's matching genes.

reaction | equation | compartment | EC | gene rule | PMID
4-epimerase | UDP-glucose ⇌ UDP-galactose | cytosol | 5.1.3.2 | mkn:MKAN_15655 or mli:MULP_03302 or nan:AArc1_2417 or mtl:CCDC5180_3164 or mcz:BN45_100146 or mkn:MKAN_09860 or mtu:Rv0806c or mkn:MKAN_24285 or mes:Meso_0785 or nhl:Nhal_3621 or sro:Sros_0659 or mshg:MSG_00719 or sva:SVA_2032 | -
UDP-D-galactopyranose furanomutase | UDP-galactose ⇌ UDP-D-galacto-1,4-furanose | cytosol | 5.4.99.9 | mul:MUL_4993 | -
Lactose galactohydrolase | beta-Lactose + H2O ⇌ beta D-Galactose + ALPHA-D-GLUCOSE | cytosol | 3.2.1.108 | alus:STSP2_02529 or mdu:MDUV_51600 | -
Sucrose Alpha-Glucohydrolase | Sucrose + H2O ⇌ D-Fructose + ALPHA-D-GLUCOSE | cytosol | 3.2.1.10, 3.2.1.20, 3.2.1.26 | dco:SAMEA4475696_1400 or mkn:MKAN_05510 | -
ATP:D-tagatose-6-phosphate 1-phosphotransferase | D-Tagatose 6-phosphate + ATP ⇌ D-Tagatose 1,6-biphosphate + ADP + H+ | cytosol | 2.7.1.11, 2.7.1.144, 2.7.1.56 | mkn:MKAN_23490 or mkn:MKAN_04160 | -
CTP:D-Tagatose 6-phosphate 1-phosphotransferase | CTP + D-Tagatose 6-phosphate ⇌ H+ + CDP + D-Tagatose 1,6-biphosphate | cytosol | 2.7.1.11 | mkn:MKAN_04160 | -
ITP:D-Tagatose 6-phosphate 1-phosphotransferase | ITP + D-Tagatose 6-phosphate ⇌ IDP + H+ + D-Tagatose 1,6-biphosphate | cytosol | 2.7.1.11 | mkn:MKAN_04160 | -
UTP:D-Tagatose 6-phosphate 1-phosphotransferase | UTP + D-Tagatose 6-phosphate ⇌ UDP + H+ + D-Tagatose 1,6-biphosphate | cytosol | 2.7.1.11 | mkn:MKAN_04160 | -

Subsystem: Galactose metabolism